One subsystem of PV4_base (Unsaif/metabolic_modelling_advancements), a genome-scale metabolic model of an organism or community that the file does not name: 4 reactions and 4 genes.
The model file names no subsystems; reactions are grouped by the subsystem or pathway that their identifiers have in BiGG, VMH, KEGG or MetaCyc, so a group may be only a fragment of its pathway.

- L-Alanine + H2O + NAD+ -> H+ + NADH + Ammonium + Pyruvate in the cytosol. L-alanine dehydrogenase (EC 1.4.1.1), encoded by WP_011865824.1.
- N2-Acetyl-L-ornithine + L-Glutamate <-> N-Acetyl-L-glutamate + Ornithine in the cytosol. Ornithine transacetylase (EC 2.3.1.35), encoded by WP_011866485.1.
- ATP + CoA + 4-Hydroxyphenylacetate -> AMP + Diphosphate + 4 Hydroxyphenylacetyl CoA C29H42N7O18P3S in the cytosol. Phenylacetate-CoA ligase (hydroxyphenylacetate) (EC 6.2.1.-), encoded by WP_011866402.1.
- L-Homoserine + O-Phospho-L-serine -> O-Phospho-L-homoserine + L-Serine in the cytosol. Phosphoserine:homoserine phosphotransferase, encoded by WP_011863937.1.

Genes: WP_011865824.1, WP_011866485.1, WP_011866402.1, WP_011863937.1

Subsystem: Amino Acid Metabolism